Mada85 (Talon-Jost/SynCom): NADH to cytochrome bd oxidase electron transfer I
Organism: an organism or community that the file does not name
13 reactions and 5 genes.

- H+ + NADH + Menaquinone 7 → NAD + mql7 in the cytosol. quinone reductase (EC 7.1.1.2, 1.6.5.3), encoded by gnl_DSMZ_unitig_0_quiver_consensus_2405887_2404514 or gnl_DSMZ_unitig_0_quiver_consensus_3115298_3113712.
- H+ + NADH + Q → NAD + QH2 in the cytosol. NADH:ubiquinone oxidoreductase (EC 7.1.1.2, 1.6.5.3), encoded by (gnl_DSMZ_unitig_0_quiver_consensus_460468_461709 and gnl_DSMZ_unitig_0_quiver_consensus_464285_465196 and gnl_DSMZ_unitig_0_quiver_consensus_469077_470651) or gnl_DSMZ_unitig_0_quiver_consensus_3115298_3113712.
- 5 H+ [cytosol] + NADH [cytosol] + Ubiquinone-8 [cytosol] ⇌ NAD [cytosol] + 4 H+ [extracellular space] + Ubiquinol-8 [cytosol]. NADH dehydrogenase (ubiquinone-8 & 3 protons) (periplasm) (EC 7.1.1.2, 1.6.5.3), encoded by gnl_DSMZ_unitig_0_quiver_consensus_3115298_3113712.
- H+ + NADH + Ubiquinone-8 → NAD + Ubiquinol-8 in the cytosol. dihydronicotinamide adenine dinucleotide-coenzyme Q reductase (EC 7.1.1.2, 1.6.5.3), encoded by gnl_DSMZ_unitig_0_quiver_consensus_3115298_3113712.
- H+ + NADH + Ubiquinone-6 → NAD + Ubiquinol-6 in the cytosol. Complex I dehydrogenase (EC 7.1.1.2, 1.6.5.3), encoded by gnl_DSMZ_unitig_0_quiver_consensus_3115298_3113712.
- 5 H+ [cytosol] + NADH [cytosol] + Menaquinone 7 [cytosol] → NAD [cytosol] + 4 H+ [extracellular space] + mql7 [cytosol]. NADH dehydrogenase (menaquinone-7 & 4 protons) (EC 7.1.1.2, 1.6.5.3), encoded by gnl_DSMZ_unitig_0_quiver_consensus_3115298_3113712.
- 5 H+ [cytosol] + NADH [cytosol] + methylmenaquinone 7 [cytosol] ⇌ NAD [cytosol] + 4 H+ [extracellular space] + methymenaquinol 7 [cytosol]. NADH dehydrogenase (methylmenaquinone-7 & 4 protons) (EC 7.1.1.2, 1.6.5.3), encoded by gnl_DSMZ_unitig_0_quiver_consensus_3115298_3113712.
- H+ + NADH + Menaquinone 8 → NAD + Menaquinol 8 in the cytosol. NADH dehydrogenase (menaquinone-8 & 0 protons) (EC 7.1.1.2, 1.6.5.3), encoded by gnl_DSMZ_unitig_0_quiver_consensus_3115298_3113712.
- NAD [cytosol] + 3 H+ [extracellular space] + Menaquinol 8 [cytosol] → 4 H+ [cytosol] + NADH [cytosol] + Menaquinone 8 [cytosol]. NADH dehydrogenase (menaquinone-8 & 3 protons) (periplasm) (EC 7.1.1.2, 1.6.5.3), encoded by gnl_DSMZ_unitig_0_quiver_consensus_3115298_3113712.
- 3 H+ [cytosol] + NADH [cytosol] + Menaquinone 8 [cytosol] → NAD [cytosol] + 2 H+ [extracellular space] + Menaquinol 8 [cytosol]. NADH dehydrogenase (menaquinone-8 & 2 protons) (EC 7.1.1.2, 1.6.5.3), encoded by gnl_DSMZ_unitig_0_quiver_consensus_3115298_3113712.
- NAD [cytosol] + 3 H+ [extracellular space] + 2-Demethylmenaquinol 8 [cytosol] → 4 H+ [cytosol] + NADH [cytosol] + 2-Demethylmenaquinone 8 [cytosol]. NADH dehydrogenase (demethylmenaquinone-8 & 3 protons) (periplasm) (EC 7.1.1.2, 1.6.5.3), encoded by gnl_DSMZ_unitig_0_quiver_consensus_3115298_3113712.
- H+ + NADH + 2-Demethylmenaquinone 8 → NAD + 2-Demethylmenaquinol 8 in the cytosol. quinone reductase (EC 7.1.1.2, 1.6.5.3), encoded by gnl_DSMZ_unitig_0_quiver_consensus_2405887_2404514 or gnl_DSMZ_unitig_0_quiver_consensus_3115298_3113712.
- 3.8 H+ [cytosol] + NADH [cytosol] + 2-Demethylmenaquinone 8 [cytosol] → NAD [cytosol] + 2.8 H+ [extracellular space] + 2-Demethylmenaquinol 8 [cytosol]. NADH dehydrogenase (demethylmenaquinone-8 & 2.8 protons) (EC 7.1.1.2, 1.6.5.3), encoded by gnl_DSMZ_unitig_0_quiver_consensus_3115298_3113712.